Inositol phosphate metabolism - Vibrio parahaemolyticus O1:Kuk FDA_R31
KEGG pathway vpf00562
Organism: Vibrio parahaemolyticus O1:Kuk FDA_R31 (Prokaryotes > Bacteria > other Gammaproteobacteria > Vibrio)
Projected from a reference pathway through KEGG orthologs, so not all of it need apply to this organism.
Class: Metabolism > Carbohydrate metabolism

## Reactions
  1D-myo-Inositol 3-phosphate => myo-Inositol. 1D-myo-Inositol 3-phosphate + H2O <=> myo-Inositol + Orthophosphate (R01187, EC 3.1.3.25). Catalysed by myo-inositol-1(or 4)-monophosphatase: M634_04860.
  Inositol 1-phosphate => myo-Inositol. Inositol 1-phosphate + H2O <=> myo-Inositol + Orthophosphate (R01185, EC 3.1.3.25). Catalysed by myo-inositol-1(or 4)-monophosphatase: M634_04860.
  3-Oxopropanoate => Acetyl-CoA. 3-Oxopropanoate + CoA + NAD+ <=> Acetyl-CoA + CO2 + NADH + H+ (R00705, EC 1.2.1.18, 1.2.1.27). Catalysed by malonate-semialdehyde dehydrogenase (acetylating) / methylmalonate-semialdehyde dehydrogenase: M634_20940, M634_23440.
  3-Oxopropanoate => Acetyl-CoA. 3-Oxopropanoate + CoA + NADP+ <=> Acetyl-CoA + CO2 + NADPH + H+ (R00706, EC 1.2.1.18). Catalysed by malonate-semialdehyde dehydrogenase (acetylating) / methylmalonate-semialdehyde dehydrogenase: M634_20940, M634_23440.
  Glycerone phosphate => D-Glyceraldehyde 3-phosphate. D-Glyceraldehyde 3-phosphate <=> Glycerone phosphate (R01015, EC 5.3.1.1). Catalysed by triosephosphate isomerase (TIM): M634_03195.
  myo-Inositol 4-phosphate => myo-Inositol. myo-Inositol 4-phosphate + H2O <=> myo-Inositol + Orthophosphate (R01186, EC 3.1.3.25). Catalysed by myo-inositol-1(or 4)-monophosphatase: M634_04860.
